HOT1A3_ProkkaAnnotation_nogap_model_SEED_model (wosnat/HOT1A3-model): Phenylalanine metabolism
Organism: an organism or community that the file does not name
11 reactions and 18 genes.
The model file names no subsystems; reactions are grouped by the subsystem or pathway that their identifiers have in BiGG, VMH, KEGG or MetaCyc, so a group may be only a fragment of its pathway.

- NAD + cis-3-(3-Carboxyethenyl)-3,5-cyclohexadiene-1,2-diol <-> NADH + H+ + 2,3-dihydroxicinnamic acid in the cytosol_0. 2E 3 cis 5 6 dihydroxycyclohexa 1 3 dien 1 ylprop 2 enoate NAD plus oxidoreductase (EC 1.3.1.87), encoded by ACZ81_RS14245 or ACZ81_RS13285.
- O2 + L-Phenylalanine + Tetrahydrobiopterin -> H2O + L-Tyrosine + Dihydrobiopterin in the cytosol_0. L Phenylalanine tetrahydrobiopterin oxygen oxidoreductase 4 hydroxylating (EC 1.14.16.1), encoded by ACZ81_RS05480.
- NAD + cis-3-(3-carboxyethyl)-3,5-cyclohexadiene-1,2-diol <-> NADH + H+ + 2,3-Dihydroxyphenylpropanoate in the cytosol_0. 3 cis 5 6 dihydroxycyclohexa 1 3 dien 1 ylpropanoate NAD plus oxidoreductase (EC 1.3.1.87), encoded by ACZ81_RS14245 or ACZ81_RS13285.
- 2-Oxoglutarate + D-Phenylalanine <-> Phenylpyruvate + D-Glutamate in the cytosol_0. D-Phenylalanine:2-oxoglutarate aminotransferase (EC 2.6.1.21), encoded by ACZ81_RS11185.
- O2 + Phenylpyruvate -> CO2 + 2-Hydroxyphenylacetate in the cytosol_0. Phenylpyruvate:oxygen oxidoreductase (hydroxylating,decarboxylating) (EC 1.13.11.27), encoded by ACZ81_RS07490.
- 2-Oxoglutarate + L-Phenylalanine <-> L-Glutamate + Phenylpyruvate in the cytosol_0. L-Phenylalanine:2-oxoglutarate aminotransferase (EC 2.6.1.1, 2.6.1.5, 2.6.1.57), encoded by ACZ81_RS11065 or ACZ81_RS12715 or ACZ81_RS16165 or ACZ81_RS11420.
- NAD + 2-phenylethanol <-> NADH + H+ + alpha-Tolualdehyde in the cytosol_0. Phenylethylalcohol:NAD+ oxidoreductase (EC 1.1.1.1, 1.1.1.90), encoded by ACZ81_RS11285 or ACZ81_RS15785 or ACZ81_RS02770.
- O2 + L-Phenylalanine -> H2O + CO2 + 2-Phenylacetamide in the cytosol_0. L-Phenylalanine:oxygen 2-oxidoreductase (decarboxylating) (EC 1.11.1.21, 1.11.1.7, 1.13.12.9), encoded by ACZ81_RS16130.
- CoA + (5Z)-7-carboxy-3-oxohept-5-enoyl-CoA <-> Acetyl-CoA + 5-Carboxy-2-pentenoyl-CoA in the cytosol_0. 3-oxo-5,6-dehydrosuberyl-CoA thiolase (EC 2.3.1.16), encoded by ACZ81_RS08655 or ACZ81_RS06155 or ACZ81_RS02645.
- Acetyl-CoA + 5 H+ + Succinyl-CoA -> CoA + 3-Oxoadipyl-CoA in the cytosol_0. Succinyl-CoA:acetyl-CoA C-acyltransferase (EC 2.3.1.-, 2.3.1.16, 2.3.1.174), encoded by ACZ81_RS08655 or ACZ81_RS06155 or ACZ81_RS02645.
- H2O + 5-Carboxy-2-pentenoyl-CoA <-> H+ + (3S)-3-Hydroxyadipyl-CoA in the cytosol_0. (3S)-3-hydroxyacyl-CoA hydro-lyase (EC 4.2.1.17), encoded by ACZ81_RS08710 or ACZ81_RS14040.